One subsystem of EC_HMR_wBiomass (SysBioChalmers/EnzymeConstrained_humanModels), a genome-scale metabolic model of Homo sapiens: 4 reactions.
The model file names no subsystems; reactions are grouped by the subsystem or pathway that their identifiers have in BiGG, VMH, KEGG or MetaCyc, so a group may be only a fragment of its pathway.

1. HMR_3851
   3-sulfinylpyruvic acid + H2O => pyruvate + sulfite  (cytosol)

2. HMR_3866
   3-sulfinylpyruvic acid + H2O => pyruvate + sulfite  (mitochondria)

3. HMR_4188
   PAPS => activated sulphur + PAP  (cytosol)

4. (reversible)
   activated sulphur + PAP => PAPS  (cytosol)

Subsystem: Sulfur metabolism